Organism: Subdoligranulum variabile DSM 15176
Category: Metabolite Pathway / Metabolic
Propagated by homology from SMP0000854

## Description
Beta-D-glucuronosides, D-glucuronate and D-fructuronate can be used as a source of carbon for E.coli. They are imported into E.coli's periplasmic space by membrane-associated protein (UidC/gusC), and are further imported into cytoplasm by hydrogen symporter. Beta-glucuronides undergoes hydrolysis by beta-D-glucuronidase to form D-glucuronate. D-glucuronate is isomerized by D-glucuronate isomerase to form D-fructuronate. D-fructuronate is further reduced to D-mannonate by D-mannonate oxidoreductase. D-mannonate dehydratase dehydrated to yield 2-dehydro-3-deoxy-D-gluconate. At this point, a common enzyme, 2-keto-3-deoxygluconokinase, phosphorylates 2-dehydro-3-deoxy-D-gluconate to yield 2-dehydro-3-deoxy-D-gluconate-6-phosphate. This product is then process by KHG/KDPG aldolase which in turn produces D-Glyceraldehyde 3-phosphate and Pyruvic Acid which then go into their respective sub pathways: glycolysis and pyruvate dehydrogenase. The pathway can also start from 3 other points: a hydrogen ion symporter (gluconate/fructuronate transporter GntP) of D-fructuronate, a hydrogen ion symporter (Hexuronate transporter) of aldehydo-D-galacturonate that spontaneously turns into D-tagaturonate. This compound can also be obtained by the reaction of aldehydo-L-galactonate with a NAD dependent l-galactonate oxidoreductase resulting in the release of NADH, hydrogen ion. Tagaturonate then undergoes an NADH-dependent reduction to D-altronate through an altronate oxidoreductase. D-altronate undergoes dehydration to yield 2-dehydro-3-deoxy-D-gluconate, the third and last point where the reaction can start from a hydrogen symporter of a 2-dehydro-3-deoy-D-gluconate.

Pathway: Hexuronide and Hexuronate Degradation (SMP0453846)